One subsystem of lane121s003960_shovill (franciscozorrilla/soil_auxo), a genome-scale metabolic model of an organism or community that the file does not name: 5 reactions and 5 genes.
The model file names no subsystems; reactions are grouped by the subsystem or pathway that their identifiers have in BiGG, VMH, KEGG or MetaCyc, so a group may be only a fragment of its pathway.

reaction | equation | compartment | EC | gene rule | PMID
Glutamine synthetase | ATP + L-Glutamate + Ammonium -> ADP + L-Glutamine + H+ + Phosphate | cytosol | 6.3.1.2 | contig00001_85 | -
Glutaminase | L-Glutamine + H2O -> L-Glutamate + Ammonium | cytosol | 1.4.1.13, 1.4.7.1, 3.5.1.2, 3.5.1.38, 4.3.3.6, 6.3.4.2, 6.3.5.2, 6.3.5.4, 6.3.5.5 | contig00004_15 | -
Glutamate dehydrogenase  NAD | L-Glutamate + H2O + Nicotinamide adenine dinucleotide <-> 2-Oxoglutarate + H+ + Nicotinamide adenine dinucleotide - reduced + Ammonium | cytosol | 1.4.1.2, 1.4.1.3, 1.4.1.4 | contig00019_7 | -
Glutamate dehydrogenase (NADP) | L-Glutamate + H2O + Nicotinamide adenine dinucleotide phosphate <-> 2-Oxoglutarate + H+ + Nicotinamide adenine dinucleotide phosphate - reduced + Ammonium | cytosol | 1.4.1.13, 1.4.1.3, 1.4.1.4 | contig00056_4 | -
Glutamate synthase (NADPH) | 2-Oxoglutarate + L-Glutamine + H+ + Nicotinamide adenine dinucleotide phosphate - reduced -> 2 L-Glutamate + Nicotinamide adenine dinucleotide phosphate | cytosol | 1.4.1.13 | contig00005_84 | -

Genes: contig00001_85, contig00019_7, contig00056_4, contig00004_15, contig00005_84

Subsystem: Glutamate metabolism